Glycerophospholipid metabolism in an organism or community that the file does not name
Subsystem of bin.9.permissive (franciscozorrilla/metaGEM), a genome-scale metabolic model of an organism or community that the file does not name. It holds 31 reactions.
The model file names no subsystems; reactions are grouped by the subsystem or pathway that their identifiers have in BiGG, VMH, KEGG or MetaCyc, so a group may be only a fragment of its pathway.

1. 2-acyl-glycerophospho-ethanolamine acyltransferase (n-C12:0) (2AGPEAT120)
   2-Acyl-sn-glycero-3-phosphoethanolamine (n-C12:0) + ATP + Dodecanoate (n-C12:0) -> AMP + Phosphatidylethanolamine (didodecanoyl, n-C12:0) + Diphosphate  (cytosol)

2. 2-acyl-glycerophospho-ethanolamine acyltransferase (n-C14:0) (2AGPEAT140)
   2-Acyl-sn-glycero-3-phosphoethanolamine (n-C14:0) + ATP + Tetradecanoate (n-C14:0) -> AMP + Phosphatidylethanolamine (ditetradecanoyl, n-C14:0) + Diphosphate  (cytosol)

3. 2-acyl-glycerophospho-ethanolamine acyltransferase (n-C14:1) (2AGPEAT141)
   2-Acyl-sn-glycero-3-phosphoethanolamine (n-C14:1) + ATP + Tetradecenoate (n-C14:1) -> AMP + Phosphatidylethanolamine (ditetradec-7-enoyl, n-C14:1) + Diphosphate  (cytosol)

4. 2-acyl-glycerophospho-ethanolamine acyltransferase (n-C16:0) (2AGPEAT160), EC 2.3.1.40
   2-Acyl-sn-glycero-3-phosphoethanolamine (n-C16:0) + ATP + Hexadecanoate (n-C16:0) -> AMP + Phosphatidylethanolamine (dihexadecanoyl, n-C16:0) + Diphosphate  (cytosol)

5. 2-acyl-glycerophospho-ethanolamine acyltransferase (n-C18:0) (2AGPEAT180), EC 2.3.1.40
   2-Acyl-sn-glycero-3-phosphoethanolamine (n-C18:0) + ATP + Octadecanoate (n-C18:0) -> AMP + Phosphatidylethanolamine (dioctadecanoyl, n-C18:0) + Diphosphate  (cytosol)

6. 2-acyl-glycerophospho-ethanolamine acyltransferase (n-C18:1) (2AGPEAT181)
   2-Acyl-sn-glycero-3-phosphoethanolamine (n-C18:1) + ATP + Octadecenoate (n-C18:1) -> AMP + Phosphatidylethanolamine (dioctadec-11-enoyl, n-C18:1) + Diphosphate  (cytosol)

7. 2-acyl-glycerophospho-glycerol acyltransferase (n-C12:0) (2AGPGAT120)
   2-Acyl-sn-glycero-3-phosphoglycerol (n-C12:0) + ATP + Dodecanoate (n-C12:0) -> AMP + Phosphatidylglycerol (didodecanoyl, n-C12:0) + Diphosphate  (cytosol)

8. 2-acyl-glycerophospho-glycerol acyltransferase (n-C14:0) (2AGPGAT140)
   2-Acyl-sn-glycero-3-phosphoglycerol (n-C14:0) + ATP + Tetradecanoate (n-C14:0) -> AMP + Phosphatidylglycerol (ditetradecanoyl, n-C14:0) + Diphosphate  (cytosol)

9. 2-acyl-glycerophospho-glycerol acyltransferase (n-C14:1) (2AGPGAT141)
   2-Acyl-sn-glycero-3-phosphoglycerol (n-C14:1) + ATP + Tetradecenoate (n-C14:1) -> AMP + Phosphatidylglycerol (ditetradec-7-enoyl, n-C14:1) + Diphosphate  (cytosol)

10. 2-acyl-glycerophospho-glycerol acyltransferase (n-C16:0) (2AGPGAT160)
   2-Acyl-sn-glycero-3-phosphoglycerol (n-C16:0) + ATP + Hexadecanoate (n-C16:0) -> AMP + Phosphatidylglycerol (dihexadecanoyl, n-C16:0) + Diphosphate  (cytosol)

11. 2-acyl-glycerophospho-glycerol acyltransferase (n-C16:1) (2AGPGAT161)
   2-Acyl-sn-glycero-3-phosphoglycerol (n-C16:1) + ATP + Hexadecenoate (n-C16:1) -> AMP + Phosphatidylglycerol (dihexadec-9-enoyl, n-C16:1) + Diphosphate  (cytosol)

12. 2-acyl-glycerophospho-glycerol acyltransferase (n-C18:0) (2AGPGAT180)
   2-Acyl-sn-glycero-3-phosphoglycerol (n-C18:0) + ATP + Octadecanoate (n-C18:0) -> AMP + Phosphatidylglycerol (dioctadecanoyl, n-C18:0) + Diphosphate  (cytosol)

13. 2-acyl-glycerophospho-glycerol acyltransferase (n-C18:1) (2AGPGAT181)
   2-Acyl-sn-glycero-3-phosphoglycerol (n-C18:1) + ATP + Octadecenoate (n-C18:1) -> AMP + Phosphatidylglycerol (dioctadec-11-enoyl, n-C18:1) + Diphosphate  (cytosol)

14. Glycerol-3-phosphate acyltransferase (C14:0) (G3PAT140), EC 2.3.1.15
   Glycerol 3-phosphate + Myristoyl-ACP (n-C14:0ACP) -> 1-tetradecanoyl-sn-glycerol 3-phosphate + Acyl carrier protein  (cytosol)

15. 1-tetradecanoyl-sn-glycerol 3-phosphate O-acyltransferase (n-C14:0) (AGPAT140), EC 2.3.1.51
   1-tetradecanoyl-sn-glycerol 3-phosphate + Myristoyl-ACP (n-C14:0ACP) -> Acyl carrier protein + 1,2-ditetradecanoyl-sn-glycerol 3-phosphate  (cytosol)

16. Phospholipase A1 (phosphatidylethanolamine, n-C12:0) (periplasm) (PLIPA1E120pp)
   H2O + Phosphatidylethanolamine (didodecanoyl, n-C12:0) -> 2-Acyl-sn-glycero-3-phosphoethanolamine (n-C12:0) + Dodecanoate (n-C12:0) + H+  (periplasm)

17. Phospholipase A1 (phosphatidylethanolamine, n-C14:0) (periplasm) (PLIPA1E140pp)
   H2O + Phosphatidylethanolamine (ditetradecanoyl, n-C14:0) -> 2-Acyl-sn-glycero-3-phosphoethanolamine (n-C14:0) + H+ + Tetradecanoate (n-C14:0)  (periplasm)

18. Phospholipase A1 (phosphatidylethanolamine, n-C14:1) (periplasm) (PLIPA1E141pp)
   H2O + Phosphatidylethanolamine (ditetradec-7-enoyl, n-C14:1) -> 2-Acyl-sn-glycero-3-phosphoethanolamine (n-C14:1) + H+ + Tetradecenoate (n-C14:1)  (periplasm)

19. Phospholipase A1 (phosphatidylethanolamine, n-C16:0) (periplasm) (PLIPA1E160pp), EC 3.1.1.32
   H2O + Phosphatidylethanolamine (dihexadecanoyl, n-C16:0) -> 2-Acyl-sn-glycero-3-phosphoethanolamine (n-C16:0) + H+ + Hexadecanoate (n-C16:0)  (periplasm)

20. Phospholipase A1 (phosphatidylethanolamine, n-C18:0) (periplasm) (PLIPA1E180pp), EC 3.1.1.32
   H2O + Phosphatidylethanolamine (dioctadecanoyl, n-C18:0) -> 2-Acyl-sn-glycero-3-phosphoethanolamine (n-C18:0) + H+ + Octadecanoate (n-C18:0)  (periplasm)

21. Phospholipase A1 (phosphatidylethanolamine, n-C18:1) (periplasm) (PLIPA1E181pp)
   H2O + Phosphatidylethanolamine (dioctadec-11-enoyl, n-C18:1) -> 2-Acyl-sn-glycero-3-phosphoethanolamine (n-C18:1) + H+ + Octadecenoate (n-C18:1)  (periplasm)

22. Phospholipase A1 (phosphatidylglycerol, n-C12:0) (periplasm) (PLIPA1G120pp)
   H2O + Phosphatidylglycerol (didodecanoyl, n-C12:0) -> 2-Acyl-sn-glycero-3-phosphoglycerol (n-C12:0) + Dodecanoate (n-C12:0) + H+  (periplasm)

23. Phospholipase A1 (phosphatidylglycerol, n-C14:0) (periplasm) (PLIPA1G140pp)
   H2O + Phosphatidylglycerol (ditetradecanoyl, n-C14:0) -> 2-Acyl-sn-glycero-3-phosphoglycerol (n-C14:0) + H+ + Tetradecanoate (n-C14:0)  (periplasm)

24. Phospholipase A1 (phosphatidylglycerol, n-C14:1) (periplasm) (PLIPA1G141pp)
   H2O + Phosphatidylglycerol (ditetradec-7-enoyl, n-C14:1) -> 2-Acyl-sn-glycero-3-phosphoglycerol (n-C14:1) + H+ + Tetradecenoate (n-C14:1)  (periplasm)

25. Phospholipase A1 (phosphatidylglycerol, n-C16:0) (periplasm) (PLIPA1G160pp)
   H2O + Phosphatidylglycerol (dihexadecanoyl, n-C16:0) -> 2-Acyl-sn-glycero-3-phosphoglycerol (n-C16:0) + H+ + Hexadecanoate (n-C16:0)  (periplasm)

26. Phospholipase A1 (phosphatidylglycerol, n-C16:1) (periplasm) (PLIPA1G161pp)
   H2O + Phosphatidylglycerol (dihexadec-9-enoyl, n-C16:1) -> 2-Acyl-sn-glycero-3-phosphoglycerol (n-C16:1) + H+ + Hexadecenoate (n-C16:1)  (periplasm)

27. Phospholipase A1 (phosphatidylglycerol, n-C18:0) (periplasm) (PLIPA1G180pp)
   H2O + Phosphatidylglycerol (dioctadecanoyl, n-C18:0) -> 2-Acyl-sn-glycero-3-phosphoglycerol (n-C18:0) + H+ + Octadecanoate (n-C18:0)  (periplasm)

28. Phospholipase A1 (phosphatidylglycerol, n-C18:1) (periplasm) (PLIPA1G181pp)
   H2O + Phosphatidylglycerol (dioctadec-11-enoyl, n-C18:1) -> 2-Acyl-sn-glycero-3-phosphoglycerol (n-C18:1) + H+ + Octadecenoate (n-C18:1)  (periplasm)

29. Phospholipase A2 (phosphatidate, n-C14:0) (periplasm) (PLIPA2A140pp), EC 3.1.1.4
   H2O + 1,2-ditetradecanoyl-sn-glycerol 3-phosphate -> 1-tetradecanoyl-sn-glycerol 3-phosphate + H+ + Tetradecanoate (n-C14:0)  (periplasm)

30. Lysophospholipase L1 (2-acylglycerophosphotidate, n-C14:0) (periplasm) (LPLIPAL1A140pp), EC 3.1.1.5
   1-tetradecanoyl-sn-glycerol 3-phosphate + H2O -> Glycerol 3-phosphate + H+ + Tetradecanoate (n-C14:0)  (periplasm)

31. Sulfite reductase (SO3R)
   5 H+ + 3 NADH + Sulfite -> 3 H2O + Hydrogen sulfide + 3 NAD+  (cytosol)